Microbial metabolism in diverse environments - Gluconobacter sphaericus
KEGG pathway gsp01120
Organism: Gluconobacter sphaericus (Prokaryotes > Bacteria > Alphaproteobacteria > Gluconobacter)
The steps and any description are KEGG's general ones. This genome's genes are matched to them by orthology.
Class: Pathway map

Pentose phosphate pathway (Pentose phosphate cycle) (module M00004, complete in this genome):
1) beta-D-Glucose 6-phosphate <=> D-Glucono-1,5-lactone 6-phosphate. beta-D-Glucose 6-phosphate + NADP+ <=> D-Glucono-1,5-lactone 6-phosphate + NADPH + H+ (R02736, EC 1.1.1.363, 1.1.1.49). Catalysed by glucose-6-phosphate 1-dehydrogenase: zwf (IGS75_00915). Alternatively: beta-D-Glucose 6-phosphate + NAD+ <=> D-Glucono-1,5-lactone 6-phosphate + NADH + H+ (R10907, EC 1.1.1.363). Catalysed by glucose-6-phosphate 1-dehydrogenase: zwf.
2) D-Glucono-1,5-lactone 6-phosphate <=> 6-Phospho-D-gluconate. D-Glucono-1,5-lactone 6-phosphate + H2O <=> 6-Phospho-D-gluconate (R02035, EC 3.1.1.31). Catalysed by 6-phosphogluconolactonase: pgl (IGS75_09935); 6-phosphogluconolactonase: IGS75_00200, IGS75_00780.
3) 6-Phospho-D-gluconate <=> D-Ribulose 5-phosphate. 6-Phospho-D-gluconate + NADP+ <=> D-Ribulose 5-phosphate + CO2 + NADPH + H+ (R01528, EC 1.1.1.44). Catalysed by 6-phosphogluconate dehydrogenase: gnd (IGS75_08065), gnd (IGS75_09925). Alternatively: 6-Phospho-D-gluconate + NAD+ <=> D-Ribulose 5-phosphate + CO2 + NADH + H+ (R10221, EC 1.1.1.343). Catalysed by 6-phosphogluconate dehydrogenase: gnd.
4) D-Ribulose 5-phosphate <=> D-Xylulose 5-phosphate (R01529, EC 5.1.3.1). Catalysed by ribulose-phosphate 3-epimerase: rpe (IGS75_07755).
5) From the product of step 3: D-Ribulose 5-phosphate <=> D-Ribose 5-phosphate. D-Ribose 5-phosphate <=> D-Ribulose 5-phosphate (R01056, EC 5.3.1.6). Catalysed by ribose 5-phosphate isomerase A: rpiA (IGS75_09940).
6) D-Ribose 5-phosphate + D-Xylulose 5-phosphate <=> Sedoheptulose 7-phosphate + D-Glyceraldehyde 3-phosphate. Sedoheptulose 7-phosphate + D-Glyceraldehyde 3-phosphate <=> D-Ribose 5-phosphate + D-Xylulose 5-phosphate (R01641, EC 2.2.1.1). Catalysed by transketolase: tkt (IGS75_09915).
7) Sedoheptulose 7-phosphate + D-Glyceraldehyde 3-phosphate <=> D-Erythrose 4-phosphate + D-Fructose 6-phosphate (R08575, EC 2.2.1.2). Catalysed by transaldolase / glucose-6-phosphate isomerase: IGS75_09920.
8) D-Erythrose 4-phosphate + D-Xylulose 5-phosphate <=> D-Fructose 6-phosphate + D-Glyceraldehyde 3-phosphate. D-Fructose 6-phosphate + D-Glyceraldehyde 3-phosphate <=> D-Erythrose 4-phosphate + D-Xylulose 5-phosphate (R01067, EC 2.2.1.1). Catalysed by transketolase: tkt.
9) D-Fructose 6-phosphate <=> alpha-D-Glucose 6-phosphate. alpha-D-Glucose 6-phosphate <=> D-Fructose 6-phosphate (R13199, EC 5.3.1.9). Catalysed by transaldolase / glucose-6-phosphate isomerase: IGS75_09920.
10) alpha-D-Glucose 6-phosphate <=> beta-D-Glucose 6-phosphate (R02739, EC 5.3.1.9). Catalysed by transaldolase / glucose-6-phosphate isomerase: IGS75_09920.

Entner-Doudoroff pathway, glucose-6P => glyceraldehyde-3P + pyruvate (module M00008, complete in this genome):
1) beta-D-Glucose 6-phosphate <=> D-Glucono-1,5-lactone 6-phosphate. Reaction R02736 (zwf), as in step 1 of module M00004.
2) D-Glucono-1,5-lactone 6-phosphate <=> 6-Phospho-D-gluconate. Reaction R02035 (pgl, IGS75_00200, IGS75_00780), as in step 2 of module M00004.
3) 6-Phospho-D-gluconate <=> 2-Dehydro-3-deoxy-6-phospho-D-gluconate. 6-Phospho-D-gluconate <=> 2-Dehydro-3-deoxy-6-phospho-D-gluconate + H2O (R02036, EC 4.2.1.12). Catalysed by phosphogluconate dehydratase: IGS75_02645.
4) 2-Dehydro-3-deoxy-6-phospho-D-gluconate <=> D-Glyceraldehyde 3-phosphate + Pyruvate (R05605, EC 4.1.2.14). Catalysed by 2-dehydro-3-deoxyphosphogluconate aldolase / (4S)-4-hydroxy-2-oxoglutarate aldolase: eda (IGS75_02640).

Pentose phosphate pathway, archaea, fructose-6P => ribose-5P (module M00580, complete in this genome):
1) D-Fructose 6-phosphate <=> D-arabino-Hex-3-ulose 6-phosphate. D-arabino-Hex-3-ulose 6-phosphate <=> D-Fructose 6-phosphate (R05339, EC 5.3.1.27). Catalysed by 6-phospho-3-hexuloisomerase: IGS75_14270.
2) D-arabino-Hex-3-ulose 6-phosphate <=> D-Ribulose 5-phosphate. D-Ribulose 5-phosphate + Formaldehyde <=> D-arabino-Hex-3-ulose 6-phosphate (R05338, EC 4.1.2.43). Catalysed by 3-hexulose-6-phosphate synthase: IGS75_14265.
3) D-Ribulose 5-phosphate <=> D-Ribose 5-phosphate. Reaction R01056 (rpiA), as in step 5 of module M00004.

Reductive pentose phosphate cycle (Calvin cycle) (module M00165, partly present):
1) CO2 + D-Ribulose 1,5-bisphosphate <=> 3-Phospho-D-glycerate. Reaction R00024. No gene is listed for this step.
2) 3-Phospho-D-glycerate <=> 3-Phospho-D-glyceroyl phosphate. ATP + 3-Phospho-D-glycerate <=> ADP + 3-Phospho-D-glyceroyl phosphate (R01512, EC 2.7.2.3). Catalysed by phosphoglycerate kinase: IGS75_03325.
3) 3-Phospho-D-glyceroyl phosphate <=> D-Glyceraldehyde 3-phosphate. D-Glyceraldehyde 3-phosphate + Orthophosphate + NAD+ <=> 3-Phospho-D-glyceroyl phosphate + NADH + H+ (R01061, EC 1.2.1.12). Catalysed by glyceraldehyde 3-phosphate dehydrogenase (phosphorylating): gap (IGS75_03330).
4) D-Glyceraldehyde 3-phosphate <=> Glycerone phosphate (R01015, EC 5.3.1.1). Catalysed by triosephosphate isomerase (TIM): IGS75_12890.
5) D-Glyceraldehyde 3-phosphate + Glycerone phosphate <=> D-Fructose 1,6-bisphosphate. D-Fructose 1,6-bisphosphate <=> Glycerone phosphate + D-Glyceraldehyde 3-phosphate (R01068, EC 4.1.2.13). Catalysed by fructose-bisphosphate aldolase, class I: IGS75_09160; fructose-bisphosphate aldolase, class II: fbaA (IGS75_04515).
6) D-Fructose 1,6-bisphosphate <=> D-Fructose 6-phosphate. D-Fructose 1,6-bisphosphate + H2O <=> D-Fructose 6-phosphate + Orthophosphate (R00762, EC 3.1.3.11). Catalysed by fructose-1,6-bisphosphatase II / sedoheptulose-1,7-bisphosphatase: glpX (IGS75_09045).
7) D-Fructose 6-phosphate + D-Glyceraldehyde 3-phosphate <=> D-Erythrose 4-phosphate + D-Xylulose 5-phosphate. Reaction R01067 (tkt), as in step 8 of module M00004.
8) D-Erythrose 4-phosphate + Glycerone phosphate <=> Sedoheptulose 1,7-bisphosphate. Sedoheptulose 1,7-bisphosphate <=> Glycerone phosphate + D-Erythrose 4-phosphate (R01829, EC 4.1.2.13). Catalysed by fructose-bisphosphate aldolase, class I: IGS75_09160; fructose-bisphosphate aldolase, class II: fbaA.
9) From the product of step 7: D-Erythrose 4-phosphate + D-Fructose 6-phosphate <=> Sedoheptulose 7-phosphate + D-Glyceraldehyde 3-phosphate. Reaction R08575 (IGS75_09920), as in step 7 of module M00004.
10) From the product of step 8: Sedoheptulose 1,7-bisphosphate <=> Sedoheptulose 7-phosphate. Sedoheptulose 1,7-bisphosphate + H2O <=> Sedoheptulose 7-phosphate + Orthophosphate (R01845, EC 3.1.3.11, 3.1.3.37). Catalysed by fructose-1,6-bisphosphatase II / sedoheptulose-1,7-bisphosphatase: glpX.
11) Sedoheptulose 7-phosphate + D-Glyceraldehyde 3-phosphate <=> D-Ribose 5-phosphate + D-Xylulose 5-phosphate. Reaction R01641 (tkt), as in step 6 of module M00004.
12) D-Ribose 5-phosphate <=> D-Ribulose 5-phosphate. Reaction R01056 (rpiA), as in step 5 of module M00004.
13) From the product of step 11: D-Xylulose 5-phosphate <=> D-Ribulose 5-phosphate. Reaction R01529 (rpe), as in step 4 of module M00004.
14) D-Ribulose 5-phosphate <=> D-Ribulose 1,5-bisphosphate. Reaction R01523. No gene is listed for this step.

Nicotinate degradation, nicotinate => fumarate (module M00622, partly present):
1) Nicotinate <=> 6-Hydroxynicotinate. Nicotinate + H2O + 2 Ferricytochrome <=> 6-Hydroxynicotinate + 2 Ferrocytochrome + 2 H+ (R09473, EC 1.17.2.1). Catalysed by nicotinate dehydrogenase subunit A: IGS75_12395; nicotinate dehydrogenase subunit B: IGS75_12400.
2) 6-Hydroxynicotinate <=> 2,5-Dihydroxypyridine. 6-Hydroxynicotinate + NADH + Oxygen + H+ <=> 2,5-Dihydroxypyridine + NAD+ + CO2 + H2O (R08764, EC 1.14.13.114). Catalysed by 6-hydroxynicotinate 3-monooxygenase: IGS75_12390.
3) 2,5-Dihydroxypyridine <=> N-Formylmaleamic acid. 2,5-Dihydroxypyridine + Oxygen <=> N-Formylmaleamic acid (R09125, EC 1.13.11.9). Catalysed by 2,5-dihydroxypyridine 5,6-dioxygenase: IGS75_12410.
4) N-Formylmaleamic acid <=> Maleamate. N-Formylmaleamic acid + H2O <=> Maleamate + Formate (R09126, EC 3.5.1.106). Catalysed by N-formylmaleamate deformylase: IGS75_12420.
5) Maleamate <=> Maleic acid. Maleic acid + Ammonia <=> Maleamate + H2O (R03540, EC 3.5.1.107). Catalysed by maleamate amidohydrolase: IGS75_12415.
6) Maleic acid <=> Fumarate. Reaction R01087. No gene is listed for this step.

Assimilatory sulfate reduction, sulfate => H2S (module M00176, partly present):
1) Sulfate <=> Adenylyl sulfate. ATP + Sulfate <=> Diphosphate + Adenylyl sulfate (R00529, EC 2.7.7.4). Catalysed by bifunctional enzyme CysN/CysC: cysC (IGS75_04975); sulfate adenylyltransferase subunit 2: IGS75_04980.
2) Adenylyl sulfate <=> 3'-Phosphoadenylyl sulfate. ATP + Adenylyl sulfate <=> ADP + 3'-Phosphoadenylyl sulfate (R00509, EC 2.7.1.25). Catalysed by bifunctional enzyme CysN/CysC: cysC.
3) 3'-Phosphoadenylyl sulfate <=> Sulfite. Thioredoxin + 3'-Phosphoadenylyl sulfate <=> Thioredoxin disulfide + Sulfite + Adenosine 3',5'-bisphosphate (R02021, EC 1.8.4.8). Catalysed by phosphoadenosine phosphosulfate reductase: IGS75_04985.
4) Sulfite <=> Hydrogen sulfide. Hydrogen sulfide + 3 NADP+ + 3 H2O <=> Sulfite + 3 NADPH + 3 H+ (R00858, EC 1.8.1.2). Catalysed by sulfite reductase (NADPH) hemoprotein beta-component: IGS75_06600.

C4-dicarboxylic acid cycle, NADP - malic enzyme type (module M00172, partly present):
1) Phosphoenolpyruvate <=> Oxaloacetate. Orthophosphate + Oxaloacetate <=> H2O + Phosphoenolpyruvate + CO2 (R00345, EC 4.1.1.31). Catalysed by phosphoenolpyruvate carboxylase: IGS75_00530.
2) Oxaloacetate <=> (S)-Malate. Reaction R00343. No gene is listed for this step.
3) (S)-Malate <=> Pyruvate + CO2. (S)-Malate + NADP+ <=> Pyruvate + CO2 + NADPH + H+ (R00216, EC 1.1.1.40). Catalysed by malate dehydrogenase (oxaloacetate-decarboxylating)(NADP+): IGS75_13775.
4) Pyruvate <=> Phosphoenolpyruvate. Reaction R00206. No gene is listed for this step.

Further reactions:
Acetyl-CoA <=> Malonyl-CoA. ATP + Acetyl-CoA + HCO3- <=> ADP + Orthophosphate + Malonyl-CoA (R00742, EC 6.4.1.2). Catalysed by acetyl-CoA carboxylase, biotin carboxylase subunit: accC (IGS75_02660), accC (IGS75_07620); acetyl-CoA carboxylase carboxyl transferase subunit alpha: IGS75_10345; acetyl-CoA carboxylase carboxyl transferase subunit beta: IGS75_06630; acetyl-CoA carboxylase biotin carboxyl carrier protein: IGS75_02665, IGS75_07615.
Fumarate <=> (S)-Malate. (S)-Malate <=> Fumarate + H2O (R01082, EC 4.2.1.2). Catalysed by fumarate hydratase, class II: IGS75_09615, fumC (IGS75_13780).
Isocitrate <=> cis-Aconitate. Isocitrate <=> cis-Aconitate + H2O (R01900, EC 4.2.1.3). Catalysed by aconitate hydratase: acnA (IGS75_07700).
cis-Aconitate <=> Citrate. Citrate <=> cis-Aconitate + H2O (R01325, EC 4.2.1.3). Catalysed by aconitate hydratase: acnA.
Oxaloacetate + Acetyl-CoA <=> Citrate. Citrate + CoA <=> Acetyl-CoA + H2O + Oxaloacetate (R00351, EC 2.3.3.1). Catalysed by citrate synthase: IGS75_11370.
2-Oxoglutarate <=> L-Glutamate. L-Glutamate + NADP+ + H2O <=> 2-Oxoglutarate + Ammonia + NADPH + H+ (R00248, EC 1.4.1.13). Catalysed by glutamate synthase (NADPH) large chain: gltB (IGS75_10655); glutamate synthase (NADPH) small chain: IGS75_10650.
5-Oxopentanoate <=> Glutarate. 5-Oxopentanoate + NAD+ + H2O <=> Glutarate + NADH + H+ (R02401, EC 1.2.1.20). Catalysed by succinate-semialdehyde dehydrogenase / glutarate-semialdehyde dehydrogenase: IGS75_03105, IGS75_06295.
L-2-Aminoadipate 6-semialdehyde <=> L-2-Aminoadipate (R13037). Catalysed by L-aminoadipate-semialdehyde dehydrogenase: IGS75_11880.
Glycine <=> L-Serine. 5,10-Methylenetetrahydrofolate + Glycine + H2O <=> Tetrahydrofolate + L-Serine (R00945, EC 2.1.2.1). Catalysed by glycine hydroxymethyltransferase: IGS75_13030.
Hydroxypyruvate <=> D-Glycerate. D-Glycerate + NAD+ <=> Hydroxypyruvate + NADH + H+ (R01388, EC 1.1.1.81). Catalysed by glyoxylate/hydroxypyruvate reductase: IGS75_07125.
2-Phospho-D-glycerate <=> Phosphoenolpyruvate. 2-Phospho-D-glycerate <=> Phosphoenolpyruvate + H2O (R00658, EC 4.2.1.11). Catalysed by enolase 1/2/3: eno (IGS75_12865).
Acetate <=> Acetyl-CoA. ATP + Acetate + CoA <=> AMP + Diphosphate + Acetyl-CoA (R00235, EC 6.2.1.1). Catalysed by acetyl-CoA synthetase: acs (IGS75_02555).
10-Formyltetrahydrofolate <=> 5,10-Methenyltetrahydrofolate. 5,10-Methenyltetrahydrofolate + H2O <=> 10-Formyltetrahydrofolate + H+ (R01655, EC 3.5.4.9). Catalysed by methylenetetrahydrofolate dehydrogenase (NADP+) / methenyltetrahydrofolate cyclohydrolase: folD (IGS75_04570).
5,10-Methenyltetrahydrofolate <=> 5,10-Methylenetetrahydrofolate. 5,10-Methylenetetrahydrofolate + NADP+ <=> 5,10-Methenyltetrahydrofolate + NADPH (R01220, EC 1.5.1.5). Catalysed by methylenetetrahydrofolate dehydrogenase (NADP+) / methenyltetrahydrofolate cyclohydrolase: folD.
5,10-Methylenetetrahydrofolate <=> 5-Methyltetrahydrofolate. 5-Methyltetrahydrofolate + NAD+ <=> 5,10-Methylenetetrahydrofolate + NADH + H+ (R07168, EC 1.5.1.54). Catalysed by methylenetetrahydrofolate reductase (NADH): metF (IGS75_12560).
L-Aspartate <=> 4-Phospho-L-aspartate. ATP + L-Aspartate <=> ADP + 4-Phospho-L-aspartate (R00480, EC 2.7.2.4). Catalysed by aspartate kinase: IGS75_00190.
4-Phospho-L-aspartate <=> L-Aspartate 4-semialdehyde. L-Aspartate 4-semialdehyde + Orthophosphate + NADP+ <=> 4-Phospho-L-aspartate + NADPH + H+ (R02291, EC 1.2.1.11). Catalysed by aspartate-semialdehyde dehydrogenase: IGS75_05315.
(Z)-But-2-ene-1,2,3-tricarboxylate <=> (2S,3R)-3-Hydroxybutane-1,2,3-tricarboxylate. (2S,3R)-3-Hydroxybutane-1,2,3-tricarboxylate <=> (Z)-But-2-ene-1,2,3-tricarboxylate + H2O (R04425, EC 4.2.1.99). Catalysed by aconitate hydratase A / 2-methylisocitrate dehydratase: acnA.
(S)-Malate <=> Oxaloacetate. (S)-Malate + Quinone <=> Oxaloacetate + Hydroquinone (R00361, EC 1.1.5.4). Catalysed by malate dehydrogenase (quinone): mqo (IGS75_11715).
Glycolaldehyde <=> Glycolate. Glycolaldehyde + NAD+ + H2O <=> Glycolate + NADH + H+ (R01333, EC 1.2.1.21). Catalysed by lactaldehyde dehydrogenase / glycolaldehyde dehydrogenase: aldA (IGS75_09960).
Glycolate <=> Glyoxylate. Glycolate + NADP+ <=> Glyoxylate + NADPH + H+ (R00465, EC 1.1.1.79). Catalysed by glyoxylate/hydroxypyruvate reductase: IGS75_07125.
Pyruvate <=> Phosphoenolpyruvate. ATP + Pyruvate <=> ADP + Phosphoenolpyruvate (R00200, EC 2.7.1.40). Catalysed by pyruvate kinase: pyk (IGS75_12715).
Pyruvate <=> Acetyl-CoA. Pyruvate + CoA + NAD+ <=> Acetyl-CoA + CO2 + NADH + H+ (R00209, EC 1.2.1.104). Catalysed by pyruvate dehydrogenase E1 component subunit alpha: pdhA (IGS75_12920); pyruvate dehydrogenase E1 component subunit beta: IGS75_12925; dihydrolipoyl dehydrogenase: lpdA (IGS75_12935); pyruvate dehydrogenase E2 component (dihydrolipoyllysine-residue acetyltransferase): IGS75_12930.
Succinate semialdehyde <=> Succinate. Succinate semialdehyde + NAD+ + H2O <=> Succinate + NADH + H+ (R00713, EC 1.2.1.16). Catalysed by succinate-semialdehyde dehydrogenase / glutarate-semialdehyde dehydrogenase: IGS75_03105, IGS75_06295.
Succinate semialdehyde <=> Succinate. Succinate semialdehyde + NADP+ + H2O <=> Succinate + NADPH + H+ (R00714, EC 1.2.1.16, 1.2.1.79). Catalysed by succinate-semialdehyde dehydrogenase / glutarate-semialdehyde dehydrogenase: IGS75_03105, IGS75_06295.
L-Glutamate <=> L-Glutamine. 2 L-Glutamate + NADP+ <=> L-Glutamine + 2-Oxoglutarate + NADPH + H+ (R00114, EC 1.4.1.13). Catalysed by glutamate synthase (NADPH) large chain: gltB; glutamate synthase (NADPH) small chain: IGS75_10650.
2-Oxoglutarate <=> Succinyl-CoA. 2-Oxoglutarate + CoA + NAD+ <=> Succinyl-CoA + CO2 + NADH + H+ (R08549, EC 1.2.1.105). Catalysed by 2-oxoglutarate dehydrogenase E1 component: IGS75_05335; dihydrolipoyl dehydrogenase: lpdA; 2-oxoglutarate dehydrogenase E2 component (dihydrolipoamide succinyltransferase): sucB (IGS75_06025).
L-Glutamate <=> L-Glutamyl-tRNA(Glu). tRNA(Glu) + L-Glutamate + ATP <=> L-Glutamyl-tRNA(Glu) + Diphosphate + AMP (R05578, EC 6.1.1.17). Catalysed by glutamyl-tRNA synthetase: IGS75_06955, IGS75_10245.
5-Aminolevulinate <=> Porphobilinogen. 2 5-Aminolevulinate <=> Porphobilinogen + 2 H2O (R00036, EC 4.2.1.24). Catalysed by porphobilinogen synthase: hemB (IGS75_13020).
Porphobilinogen <=> Hydroxymethylbilane. 4 Porphobilinogen + H2O <=> Hydroxymethylbilane + 4 Ammonia (R00084, EC 2.5.1.61). Catalysed by hydroxymethylbilane synthase: hemC (IGS75_10805).
Hydroxymethylbilane <=> Uroporphyrinogen III. Hydroxymethylbilane <=> Uroporphyrinogen III + H2O (R03165, EC 4.2.1.75). Catalysed by uroporphyrinogen-III synthase: IGS75_10810.
Uroporphyrinogen III <=> Precorrin 2. 2 S-Adenosyl-L-methionine + Uroporphyrinogen III <=> 2 S-Adenosyl-L-homocysteine + Precorrin 2 (R03194, EC 2.1.1.107). Catalysed by uroporphyrin-III C-methyltransferase / precorrin-2 dehydrogenase / sirohydrochlorin ferrochelatase: cobA (IGS75_11690).
Precorrin 2 <=> Sirohydrochlorin. Precorrin 2 + NAD+ <=> Sirohydrochlorin + NADH + H+ (R03947, EC 1.3.1.76). Catalysed by uroporphyrin-III C-methyltransferase / precorrin-2 dehydrogenase / sirohydrochlorin ferrochelatase: cobA.
Isocitrate <=> 2-Oxoglutarate. Isocitrate + NAD+ <=> 2-Oxoglutarate + CO2 + NADH + H+ (R00709, EC 1.1.1.41). Catalysed by isocitrate dehydrogenase (NAD+): IGS75_07705.
3-Phospho-D-glycerate <=> 3-Phosphonooxypyruvate. 3-Phospho-D-glycerate + NAD+ <=> 3-Phosphonooxypyruvate + NADH + H+ (R01513, EC 1.1.1.95). Catalysed by D-3-phosphoglycerate dehydrogenase / 2-oxoglutarate reductase: serA (IGS75_00335).
D-Ribose 5-phosphate <=> 5-Phospho-alpha-D-ribose 1-diphosphate. ATP + D-Ribose 5-phosphate <=> AMP + 5-Phospho-alpha-D-ribose 1-diphosphate (R01049, EC 2.7.6.1). Catalysed by ribose-phosphate pyrophosphokinase: IGS75_05440.
L-Serine <=> O-Acetyl-L-serine. L-Serine + Acetyl-CoA <=> O-Acetyl-L-serine + CoA (R00586, EC 2.3.1.30). Catalysed by serine O-acetyltransferase: cysE (IGS75_04350).
Hydrogen sulfide + O-Acetyl-L-serine <=> Acetate + L-Cysteine. O-Acetyl-L-serine + Hydrogen sulfide <=> L-Cysteine + Acetate (R00897, EC 2.5.1.47). Catalysed by cysteine synthase: cysK (IGS75_03950), IGS75_09430.
L-Serine <=> 5,10-Methylenetetrahydromethanopterin. L-Serine + 5,6,7,8-Tetrahydromethanopterin <=> 5,10-Methylenetetrahydromethanopterin + Glycine + H2O (R09099, EC 2.1.2.1). Catalysed by glycine hydroxymethyltransferase: IGS75_13030.
2-Phospho-D-glycerate <=> 3-Phospho-D-glycerate (R01518, EC 5.4.2.12). Catalysed by 2,3-bisphosphoglycerate-independent phosphoglycerate mutase: IGS75_02150.
alpha-D-Glucose 6-phosphate <=> beta-D-Fructose 6-phosphate (R02740, EC 5.3.1.9). Catalysed by transaldolase / glucose-6-phosphate isomerase: IGS75_09920.
4-Hydroxybenzoate <=> Phenol. 4-Hydroxybenzoate <=> Phenol + CO2 (R01238, EC 4.1.1.61). Catalysed by flavin prenyltransferase: IGS75_08625.
S-(Hydroxymethyl)glutathione <=> S-Formylglutathione. S-(Hydroxymethyl)glutathione + NAD+ <=> S-Formylglutathione + NADH + H+ (R06983, EC 1.1.1.284). Catalysed by S-(hydroxymethyl)glutathione dehydrogenase / alcohol dehydrogenase: IGS75_11465, IGS75_14205, IGS75_14260.
S-Formylglutathione <=> Formate. S-Formylglutathione + H2O <=> Formate + Glutathione (R00527, EC 3.1.2.12). Catalysed by S-formylglutathione hydrolase: fghA (IGS75_11470).
D-Gluconic acid <=> 6-Phospho-D-gluconate. ATP + D-Gluconic acid <=> ADP + 6-Phospho-D-gluconate (R01737, EC 2.7.1.12). Catalysed by gluconokinase: IGS75_09945.
D-Gluconic acid <=> 2-Keto-D-gluconic acid. D-Gluconic acid + NADP+ <=> 2-Keto-D-gluconic acid + NADPH + H+ (R01739, EC 1.1.1.215). Catalysed by 2-ketogluconate reductase: IGS75_02575.
D-Gluconic acid <=> 2-Keto-D-gluconic acid. D-Gluconic acid + FAD <=> 2-Keto-D-gluconic acid + FADH2 (R01741, EC 1.1.99.3). Catalysed by gluconate 2-dehydrogenase alpha chain: IGS75_00745, IGS75_07935; gluconate 2-dehydrogenase gamma chain: IGS75_00750, IGS75_07930.
L-Aspartate 4-semialdehyde <=> (2S,4S)-4-Hydroxy-2,3,4,5-tetrahydrodipicolinate. L-Aspartate 4-semialdehyde + Pyruvate <=> (2S,4S)-4-Hydroxy-2,3,4,5-tetrahydrodipicolinate + H2O (R10147, EC 4.3.3.7). Catalysed by 4-hydroxy-tetrahydrodipicolinate synthase: IGS75_00315, IGS75_08670, IGS75_08710.
Xanthine <=> Urate. Xanthine + NAD+ + H2O <=> Urate + NADH + H+ (R02103, EC 1.17.1.4). Catalysed by xanthine dehydrogenase small subunit: xdhA (IGS75_03920); xanthine dehydrogenase large subunit: xdhB (IGS75_03915).
5-Hydroxyisourate <=> 5-Hydroxy-2-oxo-4-ureido-2,5-dihydro-1H-imidazole-5-carboxylate. 5-Hydroxyisourate + H2O <=> 5-Hydroxy-2-oxo-4-ureido-2,5-dihydro-1H-imidazole-5-carboxylate (R06601, EC 3.5.2.17). Catalysed by 5-hydroxyisourate hydrolase: uraH (IGS75_04855).
(S)-Allantoin <=> Allantoate. (S)-Allantoin + H2O <=> Allantoate (R02425, EC 3.5.2.5). Catalysed by allantoinase: puuE (IGS75_04865).
Ammonia <=> L-Glutamine. ATP + L-Glutamate + Ammonia <=> ADP + Orthophosphate + L-Glutamine (R00253, EC 6.3.1.2). Catalysed by glutamine synthetase: glnA (IGS75_06170).
Allantoate <=> (S)-Ureidoglycine. Allantoate + H2O <=> (S)-Ureidoglycine + Ammonia + CO2 (R02423, EC 3.5.3.9). Catalysed by allantoate deiminase: IGS75_07110.
Urate <=> 5-Hydroxyisourate. Urate + NADH + H+ + Oxygen <=> 5-Hydroxyisourate + NAD+ + H2O (R09514, EC 1.14.13.113). Catalysed by FAD-dependent urate hydroxylase: IGS75_02920, IGS75_03255, IGS75_04870.
3'-Phosphoadenylyl sulfate <=> Adenylyl sulfate. 3'-Phosphoadenylyl sulfate + H2O <=> Adenylyl sulfate + Orthophosphate (R00508, EC 3.1.3.7). Catalysed by 3'(2'), 5'-bisphosphate nucleotidase: IGS75_01995.
O-Succinyl-L-homoserine + Hydrogen sulfide <=> L-Homocysteine + Succinate (R01288, EC 2.5.1.-). Catalysed by O-succinylhomoserine sulfhydrylase: metZ (IGS75_09750).
Hydrogen sulfide <=> Polysulfide. n Hydrogen sulfide + n Quinone <=> Polysulfide + n Hydroquinone (R10152, EC 1.8.5.4). Catalysed by sulfide:quinone oxidoreductase: IGS75_03525, IGS75_05350.
Thiosulfate <=> Sulfite. Thiosulfate + Cyanide ion <=> Sulfite + Thiocyanate (R01931, EC 2.8.1.1). Catalysed by thiosulfate/3-mercaptopyruvate sulfurtransferase: IGS75_00350.
D-Glucose 1-phosphate <=> UDP-glucose. UTP + D-Glucose 1-phosphate <=> Diphosphate + UDP-glucose (R00289, EC 2.7.7.9). Catalysed by UTP--glucose-1-phosphate uridylyltransferase: galU (IGS75_00230).
UDP-glucose <=> UDP-glucuronate. UDP-glucose + H2O + 2 NAD+ <=> UDP-glucuronate + 2 NADH + 2 H+ (R00286, EC 1.1.1.22). Catalysed by UDPglucose 6-dehydrogenase: IGS75_04965.
O-Phospho-L-serine <=> L-Serine. O-Phospho-L-serine + H2O <=> L-Serine + Orthophosphate (R00582, EC 3.1.3.3). Catalysed by phosphoserine phosphatase: serB (IGS75_06090).
(R)-Lactate <=> Pyruvate. (R)-Lactate + NAD+ <=> Pyruvate + NADH + H+ (R00704, EC 1.1.1.28). Catalysed by D-lactate dehydrogenase (quinone): dld (IGS75_06880).
Ethanol <=> Acetaldehyde. Ethanol + NAD+ <=> Acetaldehyde + NADH + H+ (R00754, EC 1.1.1.1). Catalysed by S-(hydroxymethyl)glutathione dehydrogenase / alcohol dehydrogenase: IGS75_11465, IGS75_14205, IGS75_14260.
D-Fructose 1-phosphate <=> Glycerone phosphate. D-Fructose 1-phosphate <=> Glycerone phosphate + D-Glyceraldehyde (R02568, EC 4.1.2.13). Catalysed by fructose-bisphosphate aldolase, class I: IGS75_09160; fructose-bisphosphate aldolase, class II: fbaA.
alpha-D-Glucose <=> beta-D-Glucose (R01602, EC 5.1.3.3). Catalysed by aldose 1-epimerase: IGS75_04355.
beta-D-Glucose <=> D-Glucono-1,5-lactone. beta-D-Glucose + NAD+ <=> D-Glucono-1,5-lactone + NADH + H+ (R01520, EC 1.1.1.47). Catalysed by glucose 1-dehydrogenase: IGS75_11450.
D-Glucono-1,5-lactone <=> D-Gluconic acid. D-Glucono-1,5-lactone + H2O <=> D-Gluconic acid (R01519, EC 3.1.1.17). Catalysed by gluconolactonase: IGS75_00760, IGS75_08025.
beta-D-Glucose <=> D-Glucono-1,5-lactone. beta-D-Glucose + NADP+ <=> D-Glucono-1,5-lactone + NADPH + H+ (R01521, EC 1.1.1.47). Catalysed by glucose 1-dehydrogenase: IGS75_11450.
beta-D-Glucose <=> beta-D-Glucose 6-phosphate. ATP + beta-D-Glucose <=> ADP + beta-D-Glucose 6-phosphate (R01600, EC 2.7.1.2). Catalysed by glucokinase: glk (IGS75_13350).
alpha-D-Glucose <=> alpha-D-Glucose 6-phosphate. ATP + alpha-D-Glucose <=> ADP + alpha-D-Glucose 6-phosphate (R01786, EC 2.7.1.2). Catalysed by glucokinase: glk.
D-Glucose 1-phosphate <=> alpha-D-Glucose 6-phosphate (R00959, EC 5.4.2.2). Catalysed by phosphoglucomutase: IGS75_03100.
Pyridoxine <=> Pyridoxal. Pyridoxine + NADP+ <=> Pyridoxal + NADPH + H+ (R01708, EC 1.1.1.65). Catalysed by pyridoxine 4-dehydrogenase: IGS75_14140.
Pyridoxamine <=> Pyridoxal. Pyridoxamine + H2O + Oxygen <=> Pyridoxal + Ammonia + Hydrogen peroxide (R01710, EC 1.4.3.5). Catalysed by pyridoxamine 5'-phosphate oxidase: pdxH (IGS75_11310).
Pyridoxine <=> Pyridoxal. Pyridoxine + Oxygen <=> Pyridoxal + Hydrogen peroxide (R01711, EC 1.4.3.5). Catalysed by pyridoxamine 5'-phosphate oxidase: pdxH.
L-Homoserine <=> O-Phospho-L-homoserine. ATP + L-Homoserine <=> ADP + O-Phospho-L-homoserine (R01771, EC 2.7.1.39). Catalysed by homoserine kinase type II: IGS75_01080.
O-Phospho-L-homoserine <=> L-Threonine. O-Phospho-L-homoserine + H2O <=> L-Threonine + Orthophosphate (R01466, EC 4.2.3.1). Catalysed by threonine synthase: IGS75_10735.
L-Threonine <=> Glycine. L-Threonine <=> Glycine + Acetaldehyde (R00751, EC 4.1.2.48). Catalysed by threonine aldolase: IGS75_04575.
L-Homoserine <=> L-Aspartate 4-semialdehyde. L-Homoserine + NAD+ <=> L-Aspartate 4-semialdehyde + NADH + H+ (R01773, EC 1.1.1.3). Catalysed by homoserine dehydrogenase: IGS75_09050.
L-Homoserine <=> L-Aspartate 4-semialdehyde. L-Homoserine + NADP+ <=> L-Aspartate 4-semialdehyde + NADPH + H+ (R01775, EC 1.1.1.3). Catalysed by homoserine dehydrogenase: IGS75_09050.
L-Homoserine <=> O-Succinyl-L-homoserine. Succinyl-CoA + L-Homoserine <=> CoA + O-Succinyl-L-homoserine (R01777, EC 2.3.1.46). Catalysed by homoserine O-acetyltransferase/O-succinyltransferase: IGS75_01280.
(S)-Lactaldehyde <=> (S)-Lactate. (S)-Lactaldehyde + NAD+ + H2O <=> (S)-Lactate + NADH + H+ (R01446, EC 1.2.1.22). Catalysed by lactaldehyde dehydrogenase / glycolaldehyde dehydrogenase: aldA.
epsilon-Caprolactone <=> 6-Hydroxyhexanoic acid. epsilon-Caprolactone + H2O <=> 6-Hydroxyhexanoic acid (R03751, EC 3.1.1.17). Catalysed by gluconolactonase: IGS75_00760, IGS75_08025.
N-Succinyl-LL-2,6-diaminoheptanedioate <=> LL-2,6-Diaminoheptanedioate. N-Succinyl-LL-2,6-diaminoheptanedioate + H2O <=> Succinate + LL-2,6-Diaminoheptanedioate (R02734, EC 3.5.1.18). Catalysed by succinyl-diaminopimelate desuccinylase: IGS75_08735, dapE (IGS75_10560).
LL-2,6-Diaminoheptanedioate <=> meso-2,6-Diaminoheptanedioate (R02735, EC 5.1.1.7). Catalysed by diaminopimelate epimerase: IGS75_08460.
meso-2,6-Diaminoheptanedioate <=> L-Lysine. meso-2,6-Diaminoheptanedioate <=> L-Lysine + CO2 (R00451, EC 4.1.1.20). Catalysed by diaminopimelate decarboxylase: lysA (IGS75_11080).
O-Phospho-L-serine <=> 3-Phosphonooxypyruvate. O-Phospho-L-serine + 2-Oxoglutarate <=> 3-Phosphonooxypyruvate + L-Glutamate (R04173, EC 2.6.1.52). Catalysed by phosphoserine aminotransferase: IGS75_08425.
2,3,4,5-Tetrahydrodipicolinate <=> (2S,4S)-4-Hydroxy-2,3,4,5-tetrahydrodipicolinate. 2,3,4,5-Tetrahydrodipicolinate + NAD+ + H2O <=> (2S,4S)-4-Hydroxy-2,3,4,5-tetrahydrodipicolinate + NADH + H+ (R04198, EC 1.17.1.8). Catalysed by 4-hydroxy-tetrahydrodipicolinate reductase: IGS75_05240.
2,3,4,5-Tetrahydrodipicolinate <=> (2S,4S)-4-Hydroxy-2,3,4,5-tetrahydrodipicolinate. 2,3,4,5-Tetrahydrodipicolinate + NADP+ + H2O <=> (2S,4S)-4-Hydroxy-2,3,4,5-tetrahydrodipicolinate + NADPH + H+ (R04199, EC 1.17.1.8). Catalysed by 4-hydroxy-tetrahydrodipicolinate reductase: IGS75_05240.
Protoanemonin <=> cis-Acetylacrylate. Protoanemonin + H2O <=> cis-Acetylacrylate (R05510, EC 3.1.1.45). Catalysed by carboxymethylenebutenolidase: IGS75_10885.
2,3,4,5-Tetrahydrodipicolinate <=> N-Succinyl-2-L-amino-6-oxoheptanedioate. Succinyl-CoA + 2,3,4,5-Tetrahydrodipicolinate + H2O <=> CoA + N-Succinyl-2-L-amino-6-oxoheptanedioate (R04365, EC 2.3.1.117). Catalysed by 2,3,4,5-tetrahydropyridine-2,6-dicarboxylate N-succinyltransferase: dapD (IGS75_10555).
N-Succinyl-LL-2,6-diaminoheptanedioate <=> N-Succinyl-2-L-amino-6-oxoheptanedioate. N-Succinyl-LL-2,6-diaminoheptanedioate + 2-Oxoglutarate <=> N-Succinyl-2-L-amino-6-oxoheptanedioate + L-Glutamate (R04475, EC 2.6.1.17). Catalysed by acetylornithine/N-succinyldiaminopimelate aminotransferase: IGS75_06800; N-succinyldiaminopimelate aminotransferase: IGS75_06180.
cis-4-Carboxymethylenebut-2-en-4-olide <=> 2-Maleylacetate. cis-4-Carboxymethylenebut-2-en-4-olide + H2O <=> 2-Maleylacetate (R03893, EC 3.1.1.45). Catalysed by carboxymethylenebutenolidase: IGS75_10885.
Ethanol <=> Acetaldehyde. Ethanol + 2 Ferricytochrome c <=> 2 Ferrocytochrome c + Acetaldehyde + 2 H+ (R05198, EC 1.1.2.8). Catalysed by alcohol dehydrogenase (cytochrome c): IGS75_08895.
2-Chloroethanol <=> Chloroacetaldehyde. 2-Chloroethanol + 2 Ferricytochrome c <=> Chloroacetaldehyde + 2 Ferrocytochrome c + 2 H+ (R05285, EC 1.1.2.8). Catalysed by alcohol dehydrogenase (cytochrome c): IGS75_08895.
trans-3-Chloro-2-propene-1-ol <=> trans-3-Chloroallyl aldehyde. trans-3-Chloro-2-propene-1-ol + NAD+ <=> trans-3-Chloroallyl aldehyde + NADH + H+ (R05233, EC 1.1.1.1). Catalysed by S-(hydroxymethyl)glutathione dehydrogenase / alcohol dehydrogenase: IGS75_11465, IGS75_14205, IGS75_14260.
cis-3-Chloro-2-propene-1-ol <=> cis-3-Chloroallyl aldehyde. cis-3-Chloro-2-propene-1-ol + NAD+ <=> cis-3-Chloroallyl aldehyde + NADH + H+ (R05234, EC 1.1.1.1). Catalysed by S-(hydroxymethyl)glutathione dehydrogenase / alcohol dehydrogenase: IGS75_11465, IGS75_14205, IGS75_14260.
Phenylacetaldehyde <=> Phenylacetic acid. Phenylacetaldehyde + NAD+ + H2O <=> Phenylacetic acid + NADH + H+ (R02536, EC 1.2.1.39). Catalysed by phenylacetaldehyde dehydrogenase: IGS75_08890.
cis-2-Chloro-4-carboxymethylenebut-2-en-1,4-olide <=> 2-Chloromaleylacetate. cis-2-Chloro-4-carboxymethylenebut-2-en-1,4-olide + H2O <=> 2-Chloromaleylacetate (R05511, EC 3.1.1.45). Catalysed by carboxymethylenebutenolidase: IGS75_10885.
trans-4-Carboxymethylenebut-2-en-4-olide <=> 2-Maleylacetate. trans-4-Carboxymethylenebut-2-en-4-olide + H2O <=> 2-Maleylacetate (R06838, EC 3.1.1.45). Catalysed by carboxymethylenebutenolidase: IGS75_10885.
2,5-Dichloro-carboxymethylenebut-2-en-4-olide <=> 2,5-Dichloro-4-oxohex-2-enedioate. 2,5-Dichloro-carboxymethylenebut-2-en-4-olide + H2O <=> 2,5-Dichloro-4-oxohex-2-enedioate (R06835, EC 3.1.1.45). Catalysed by carboxymethylenebutenolidase: IGS75_10885.
1-Hydroxymethylnaphthalene <=> 1-Naphthaldehyde. 1-Hydroxymethylnaphthalene + NAD+ <=> 1-Naphthaldehyde + NADH + H+ (R06917, EC 1.1.1.1). Catalysed by S-(hydroxymethyl)glutathione dehydrogenase / alcohol dehydrogenase: IGS75_11465, IGS75_14205, IGS75_14260.
(2-Naphthyl)methanol <=> 2-Naphthaldehyde. (2-Naphthyl)methanol + NAD+ <=> 2-Naphthaldehyde + NADH + H+ (R06927, EC 1.1.1.1). Catalysed by S-(hydroxymethyl)glutathione dehydrogenase / alcohol dehydrogenase: IGS75_11465, IGS75_14205, IGS75_14260.
Phenylacetonitrile <=> Phenylacetic acid. Phenylacetonitrile + 2 H2O <=> Phenylacetic acid + Ammonia (R07855, EC 3.5.5.1). Catalysed by nitrilase: IGS75_03015.
Benzonitrile <=> Benzoate. Benzonitrile + 2 H2O <=> Benzoate + Ammonia (R05591, EC 3.5.5.1). Catalysed by nitrilase: IGS75_03015.
Trinitrotoluene <=> 4-Hydroxylamino-2,6-dinitrotoluene. Trinitrotoluene + 2 NADPH + 2 H+ <=> 4-Hydroxylamino-2,6-dinitrotoluene + 2 NADP+ + H2O (R08014, EC 1.-.-.-). Catalysed by N-ethylmaleimide reductase: IGS75_03065, IGS75_03295, IGS75_14545.
Trinitrotoluene <=> 4-Hydroxylamino-2,6-dinitrotoluene. Trinitrotoluene + 2 NADH + 2 H+ <=> 4-Hydroxylamino-2,6-dinitrotoluene + 2 NAD+ + H2O (R08017, EC 1.-.-.-). Catalysed by N-ethylmaleimide reductase: IGS75_03065, IGS75_03295, IGS75_14545.
Trinitrotoluene <=> 2-Hydroxylamino-4,6-dinitrotoluene. Trinitrotoluene + 2 NADH + 2 H+ <=> 2-Hydroxylamino-4,6-dinitrotoluene + 2 NAD+ + H2O (R08042, EC 1.-.-.-). Catalysed by N-ethylmaleimide reductase: IGS75_03065, IGS75_03295, IGS75_14545.
5-Fluoromuconolactone <=> 2-Maleylacetate. 5-Fluoromuconolactone + H2O <=> 2-Maleylacetate + Hydrofluoric acid (R08120, EC 3.1.1.45). Catalysed by carboxymethylenebutenolidase: IGS75_10885.
4-Fluoromuconolactone <=> 2-Maleylacetate. 4-Fluoromuconolactone + H2O <=> 2-Maleylacetate + Hydrofluoric acid (R08121, EC 3.1.1.45). Catalysed by carboxymethylenebutenolidase: IGS75_10885.
2,3,5-Trichlorodienelactone <=> 2,3,5-Trichloromaleylacetate. 2,3,5-Trichlorodienelactone + H2O <=> 2,3,5-Trichloromaleylacetate (R09136, EC 3.1.1.45). Catalysed by carboxymethylenebutenolidase: IGS75_10885.
3-Chloro-2-methyldienelactone <=> 3-Chloro-2-methylmaleylacetate. 3-Chloro-2-methyldienelactone + H2O <=> 3-Chloro-2-methylmaleylacetate (R09220, EC 3.1.1.45). Catalysed by carboxymethylenebutenolidase: IGS75_10885.
2-Chloro-5-methyl-cis-dienelactone <=> 2-Chloro-5-methylmaleylacetate. 2-Chloro-5-methyl-cis-dienelactone + H2O <=> 2-Chloro-5-methylmaleylacetate (R09222, EC 3.1.1.45). Catalysed by carboxymethylenebutenolidase: IGS75_10885.
Gallate <=> 1,2,3-Trihydroxybenzene. Gallate <=> 1,2,3-Trihydroxybenzene + CO2 (R03247, EC 4.1.1.59). Catalysed by gallate decarboxylase subunit C: IGS75_08620.
Ethanol <=> Acetaldehyde. Ethanol + Ubiquinone <=> Acetaldehyde + Ubiquinol (R09479, EC 1.1.5.5). Catalysed by alcohol dehydrogenase (quinone), dehydrogenase subunit: IGS75_06000; alcohol dehydrogenase (quinone), cytochrome c subunit: IGS75_00740, IGS75_05995, IGS75_07940.
Oxamate <=> Ammonia + Oxalate. Oxamate + H2O <=> Oxalate + Ammonia (R11617, EC 3.5.1.126). Catalysed by oxamate amidohydrolase: IGS75_07100.

Other genes on the map:
IGS75_07850: ferredoxin family 2Fe-2S iron-sulfur cluster binding protein [K04755]

Modules complete in this genome:
Pentose phosphate pathway (Pentose phosphate cycle) (M00004)
Pentose phosphate pathway, oxidative phase, glucose-6P => ribulose-5P (M00006)
Pentose phosphate pathway, non-oxidative phase, fructose-6P => ribose-5P (M00007)
Entner-Doudoroff pathway, glucose-6P => glyceraldehyde-3P + pyruvate (M00008)
Pentose phosphate pathway, archaea, fructose-6P => ribose-5P (M00580)
